Nucleotide Salvage Pathway in Lactobacillus pasteurii DSM 23907 = CRBIP 24.76
Subsystem of Lactobacillus pasteurii DSM 23907 CRBIP 24 76 (ModelSEED/AGORA2_models), a genome-scale metabolic model of Lactobacillus pasteurii DSM 23907 = CRBIP 24.76. It holds 42 reactions and 22 genes.
The model file names no subsystems; reactions are grouped by the subsystem or pathway that their identifiers have in BiGG, VMH, KEGG or MetaCyc, so a group may be only a fragment of its pathway.

1. Adenylate Kinase, EC 2.7.4.3
   AMP + ATP <-> 2 ADP  (cytoplasm)
   Genes: FC52_RS04300

2. Adenylate Cyclase, EC 4.6.1.1
   ATP -> 3,5-cyclic AMP(1-) + Diphosphate  (cytoplasm)
   Genes: FC52_RS02685 or FC52_RS02685

3. ADPribose Diphosphatase, EC 3.6.1.13
   ADPribose + H2O -> AMP + 2 H+ + alpha-D-Ribose 5-phosphate  (cytoplasm)
   Genes: FC52_RS01910

4. ATPcytidine 5-Phosphotransferase, EC 2.7.1.213, 2.7.1.48
   ATP + Cytidine -> ADP + CMP + H+  (cytoplasm)
   Genes: FC52_RS02945

5. cytidine kinase (GTP), EC 2.7.1.213, 2.7.1.48
   Cytidine + GTP -> CMP + GDP + H+  (cytoplasm)
   Genes: FC52_RS02945

6. Cytidylate Kinase (CMP), EC 2.7.4.14, 2.7.4.25
   ATP + CMP <-> ADP + CDP  (cytoplasm)
   Genes: FC52_RS01580

7. Nucleoside-Diphosphate Kinase (ATP:CDP), EC 2.7.4.6
   ATP + CDP <-> ADP + CTP  (cytoplasm)

8. ribonucleoside-triphosphate reductase (CTP), EC 1.17.4.2
   CTP + Reduced thioredoxin -> dCTP + H2O + Oxidized thioredoxin  (cytoplasm)
   Genes: FC52_RS05470

9. Cytidylate Kinase (dCMP), EC 2.7.4.13, 2.7.4.14, 2.7.4.25
   ATP + dCMP <-> ADP + dCDP  (cytoplasm)
   Genes: FC52_RS01580

10. Deoxyguanylate Kinase (dGMP:ATP), EC 2.7.4.12, 2.7.4.13, 2.7.4.8
   ATP + dGMP <-> ADP + dGDP  (cytoplasm)
   Genes: FC52_RS05210 or FC52_RS00470

11. Deoxyuridine Kinase (ATP:Deoxyuridine), EC 2.7.1.145, 2.7.1.21
   ATP + Deoxyuridine -> ADP + dUMP + H+  (cytoplasm)
   Genes: FC52_RS02160

12. Thymidylate Synthase, EC 2.1.1.45
   dUMP + 5,10-Methylenetetrahydrofolate -> 7,8-Dihydrofolate + dTMP  (cytoplasm)
   Genes: FC52_RS00900

13. DTMP Kinase, EC 2.7.4.12, 2.7.4.13, 2.7.4.9
   ATP + dTMP -> ADP + dTDP  (cytoplasm)
   Genes: FC52_RS04540

14. Nucleoside-Diphosphate Kinase (ATP:dTDP), EC 2.7.4.6
   ATP + dTDP <-> ADP + dTTP  (cytoplasm)

15. Deoxyuridine Phosphorylase, EC 2.4.2.1, 2.4.2.2, 2.4.2.3, 2.4.2.4
   Deoxyuridine + phosphate <-> 2-Deoxy-D-ribose 1-phosphate + uracil  (cytoplasm)
   Genes: FC52_RS08015

16. Purine-Nucleoside Phosphorylase (Deoxyadenosine), EC 2.4.2.1
   2-deoxyadenosine + phosphate <-> 2-Deoxy-D-ribose 1-phosphate + Adenine  (cytoplasm)
   Genes: FC52_RS08015

17. Purine-Nucleoside Phosphorylase (Deoxyguanosine), EC 2.4.2.1, 2.4.2.4
   Deoxyguanosine + phosphate <-> 2-Deoxy-D-ribose 1-phosphate + Guanine  (cytoplasm)
   Genes: FC52_RS08015

18. Purine-Nucleoside Phosphorylase (Deoxyinosine), EC 2.4.2.1, 2.4.2.4
   Deoxyinosine + phosphate <-> 2-Deoxy-D-ribose 1-phosphate + Hypoxanthine  (cytoplasm)
   Genes: FC52_RS08015

19. Hypoxanthine Phosphoribosyltransferase (Hypoxanthine), EC 2.4.2.8
   Hypoxanthine + 5-Phospho-alpha-D-ribose 1-diphosphate -> IMP + Diphosphate  (cytoplasm)
   Genes: FC52_RS02840

20. Purine-Nucleoside Phosphorylase (Inosine), EC 2.4.2.1, 2.4.2.15
   Inosine + phosphate <-> Hypoxanthine + alpha-D-Ribose 1-phosphate  (cytoplasm)
   Genes: FC52_RS08015

21. Purine-Nucleoside Phosphorylase (Adenosine), EC 2.4.2.1
   Adenosine + phosphate <-> Adenine + alpha-D-Ribose 1-phosphate  (cytoplasm)
   Genes: FC52_RS08015

22. adenine deaminase, EC 3.5.4.2
   Adenine + H2O + H+ -> Hypoxanthine + Ammonium  (cytoplasm)
   Genes: FC52_RS05785

23. Adenine Phosphoribosyltransferase, EC 2.4.2.7, 2.4.2.8
   Adenine + 5-Phospho-alpha-D-ribose 1-diphosphate -> AMP + Diphosphate  (cytoplasm)
   Genes: FC52_RS00815

24. Purine-Nucleoside Phosphorylase (Guanosine), EC 2.4.2.1, 2.4.2.15
   Guanosine + phosphate <-> Guanine + alpha-D-Ribose 1-phosphate  (cytoplasm)
   Genes: FC52_RS08015

25. Guanine Phosphoribosyltransferase, EC 2.4.2.22, 2.4.2.7, 2.4.2.8
   Guanine + 5-Phospho-alpha-D-ribose 1-diphosphate -> GMP + Diphosphate  (cytoplasm)
   Genes: FC52_RS02840

26. Guanylate Kinase (GMP:ATP), EC 2.7.4.8
   ATP + GMP <-> ADP + GDP  (cytoplasm)
   Genes: FC52_RS05210 or FC52_RS00470

27. Purine-Nucleoside Phosphorylase (Xanthosine), EC 2.4.2.-, 2.4.2.1
   phosphate + xanthosine <-> alpha-D-Ribose 1-phosphate + Xanthine  (cytoplasm)
   Genes: FC52_RS08015

28. xanthine phosphoribosyltransferase, EC 2.4.2.22, 2.4.2.8
   5-Phospho-alpha-D-ribose 1-diphosphate + Xanthine -> Diphosphate + Xanthosine 5-phosphate  (cytoplasm)
   Genes: FC52_RS02840 or FC52_RS03980

29. uracil phosphoribosyltransferase, EC 2.4.2.9
   5-Phospho-alpha-D-ribose 1-diphosphate + uracil -> Diphosphate + UMP  (cytoplasm)
   Genes: (FC52_RS02140 or FC52_RS07370) and FC52_RS07370

30. UMP Kinase, EC 2.7.4.14, 2.7.4.22, 2.7.4.4
   ATP + UMP <-> ADP + UDP  (cytoplasm)

31. Inosine hydrolase, EC 3.2.2.8
   H2O + Inosine -> Hypoxanthine + D-ribose  (cytoplasm)
   Genes: FC52_RS01735 or FC52_RS02895

32. Nucleoside-Diphosphate Kinase (ATP:GDP), EC 2.7.4.6
   ATP + GDP <-> ADP + GTP  (cytoplasm)

33. Nucleoside-Diphosphate Kinase (ATP:UDP), EC 2.7.4.6
   ATP + UDP <-> ADP + UTP  (cytoplasm)

34. ribonucleoside-triphosphate reductase (UTP), EC 1.17.4.2
   Reduced thioredoxin + UTP -> dUTP + H2O + Oxidized thioredoxin  (cytoplasm)
   Genes: FC52_RS05470

35. DUTP Diphosphatase, EC 3.6.1.-, 3.6.1.23, 3.6.1.9
   dUTP + H2O -> dUMP + H+ + Diphosphate  (cytoplasm)
   Genes: FC52_RS04405

36. Nicotinate-Nucleotide Adenylyltransferase, EC 2.7.7.1, 2.7.7.18
   ATP + H+ + Nicotinate D-ribonucleotide -> Deamino-NAD+ + Diphosphate  (cytoplasm)
   Genes: FC52_RS00225

37. ribonucleoside-triphosphate reductase (ATP), EC 1.17.4.2
   ATP + Reduced thioredoxin -> dATP + H2O + Oxidized thioredoxin  (cytoplasm)
   Genes: FC52_RS05470

38. ribonucleoside-triphosphate reductase (GTP), EC 1.17.4.2
   GTP + Reduced thioredoxin -> dGTP + H2O + Oxidized thioredoxin  (cytoplasm)
   Genes: FC52_RS05470

39. Thymidine Kinase (ATP:Thymidine), EC 2.7.1.145, 2.7.1.21
   ATP + Thymidine -> ADP + dTMP + H+  (cytoplasm)
   Genes: FC52_RS02160

40. Uridine Kinase (ATP:Uridine), EC 2.7.1.213, 2.7.1.48
   ATP + Uridine -> ADP + H+ + UMP  (cytoplasm)
   Genes: FC52_RS02945

41. uridine kinase (GTP:Uridine), EC 2.7.1.48
   GTP + Uridine -> GDP + H+ + UMP  (cytoplasm)
   Genes: FC52_RS02945

42. Xanthosine hydrolase, EC 3.2.2.8
   H2O + xanthosine -> D-ribose + Xanthine  (cytoplasm)
   Genes: FC52_RS01735 or FC52_RS02895

Genes: FC52_RS05785, FC52_RS04300, FC52_RS02685, FC52_RS01910, FC52_RS00815, FC52_RS02945, FC52_RS01580, FC52_RS05210, FC52_RS00470, FC52_RS04540, FC52_RS02160, FC52_RS08015, FC52_RS04405, FC52_RS02840, FC52_RS01735, FC52_RS02895, FC52_RS00225, FC52_RS05470, FC52_RS00900, FC52_RS02140, FC52_RS07370, FC52_RS03980